Eubacterium eligens ATCC 27750 (cgj-tang/MAMBO_MCMC_run): Peptide metabolism
Organism: Lachnospira eligens ATCC 27750
15 reactions and 5 genes.
The model file names no subsystems; reactions are grouped by the subsystem or pathway that their identifiers have in BiGG, VMH, KEGG or MetaCyc, so a group may be only a fragment of its pathway.

reaction | equation | compartment | EC | gene rule | PMID
ALAASP1c: Hydrolysis of L-alanyl-L-aspartate | L-alanyl-L-aspartate + H2O ⇌ L-alanine + L-aspartate(1-) | cytosol | 3.4.11.23 | g.1895.peg.471 [g78] or g.1895.peg.2475 [g79] or g.1895.peg.1749 [g80] or g.1895.peg.248 [g81] or g.1895.peg.359 [g82] | -
ALAGLN1c: Hydrolysis of L-alanyl-L-glutamine | L-alanyl-L-glutamine + H2O ⇌ L-alanine + L-glutamine | cytosol | 3.4.11.23 | g.1895.peg.2475 [g79] or g.1895.peg.471 [g78] or g.1895.peg.1749 [g80] or g.1895.peg.359 [g82] or g.1895.peg.248 [g81] | -
ALAGLU1c: Hydrolysis of L-alanyl-L-glutamate | L-alanyl-L-glutamate + H2O ⇌ L-alanine + L-glutamate(1-) | cytosol | 3.4.11.23 | g.1895.peg.471 [g78] or g.1895.peg.2475 [g79] or g.1895.peg.1749 [g80] or g.1895.peg.359 [g82] or g.1895.peg.248 [g81] | -
ALAGLY1c: Hydrolysis of L-alanylglycine | L-alanylglycine + H2O ⇌ L-alanine + Glycine | cytosol | 3.4.11.23 | g.1895.peg.2475 [g79] or g.1895.peg.471 [g78] or g.1895.peg.359 [g82] or g.1895.peg.248 [g81] or g.1895.peg.1749 [g80] | -
ALAHIS1c: Hydrolysis of L-alanyl-L-histidine | L-alanyl-L-histidine + H2O ⇌ L-alanine + L-histidine | cytosol | 3.4.11.23 | g.1895.peg.471 [g78] or g.1895.peg.2475 [g79] or g.1895.peg.1749 [g80] or g.1895.peg.359 [g82] or g.1895.peg.248 [g81] | -
ALALEU1c: Hydrolysis of L-alanyl-L-leucine | L-alanyl-L-leucine + H2O ⇌ L-alanine + L-leucine | cytosol | 3.4.11.23 | g.1895.peg.2475 [g79] or g.1895.peg.471 [g78] or g.1895.peg.1749 [g80] or g.1895.peg.359 [g82] or g.1895.peg.248 [g81] | -
ALATHR1c: Hydrolysis of L-alanyl-L-threonine | L-alanyl-L-threonine + H2O ⇌ L-alanine + L-threonine | cytosol | 3.4.11.23 | g.1895.peg.471 [g78] or g.1895.peg.2475 [g79] or g.1895.peg.1749 [g80] or g.1895.peg.359 [g82] or g.1895.peg.248 [g81] | -
METALA1c: Hydrolysis of L-methionyl-L-alanine | H2O + L-methionyl-L-alanine ⇌ L-alanine + L-methionine | cytosol | 3.4.11.23 | g.1895.peg.2475 [g79] or g.1895.peg.471 [g78] or g.1895.peg.1749 [g80] or g.1895.peg.359 [g82] or g.1895.peg.248 [g81] | -
GLYMET1c: Hydrolysis of Glycyl-L-methionine | Glycyl-L-methionine + H2O ⇌ Glycine + L-methionine | cytosol | 3.4.11.23 | g.1895.peg.471 [g78] or g.1895.peg.2475 [g79] or g.1895.peg.1749 [g80] or g.1895.peg.359 [g82] or g.1895.peg.248 [g81] | -
GLYASN1c: Hydrolysis of Glycyl-L-asparagine | Glycyl-L-asparagine + H2O ⇌ L-asparagine + Glycine | cytosol | 3.4.11.23 | g.1895.peg.2475 [g79] or g.1895.peg.471 [g78] or g.1895.peg.1749 [g80] or g.1895.peg.359 [g82] or g.1895.peg.248 [g81] | -
GLYASP1c: Hydrolysis of Glycyl-L-aspartate | Glycyl-L-aspartate + H2O ⇌ L-aspartate(1-) + Glycine | cytosol | 3.4.11.23 | g.1895.peg.471 [g78] or g.1895.peg.2475 [g79] or g.1895.peg.248 [g81] or g.1895.peg.359 [g82] or g.1895.peg.1749 [g80] | -
GLYGLN1c: Hydrolysis of Glycyl-L-glutamine | Glycyl-L-glutamine + H2O ⇌ L-glutamine + Glycine | cytosol | 3.4.11.23 | g.1895.peg.471 [g78] or g.1895.peg.2475 [g79] or g.1895.peg.1749 [g80] or g.1895.peg.359 [g82] or g.1895.peg.248 [g81] | -
GLYGLU1c: Hydrolysis of Glycyl-L-glutamate | Glycyl-L-glutamate + H2O ⇌ L-glutamate(1-) + Glycine | cytosol | 3.4.11.23 | g.1895.peg.2475 [g79] or g.1895.peg.471 [g78] or g.1895.peg.359 [g82] or g.1895.peg.248 [g81] or g.1895.peg.1749 [g80] | -
GLYTYR1c: Hydrolysis of Glycyl-L-tyrosine | Glycyl-L-tyrosine + H2O ⇌ Glycine + L-tyrosine | cytosol | 3.4.11.23 | g.1895.peg.471 [g78] or g.1895.peg.2475 [g79] or g.1895.peg.359 [g82] or g.1895.peg.248 [g81] or g.1895.peg.1749 [g80] | -
AMPTASEGC: Gly-Cys aminopeptidase | Gly-Cys + H2O → L-cysteine + Glycine | cytosol | - | g.1895.peg.2475 [g79] or g.1895.peg.471 [g78] or g.1895.peg.1749 [g80] or g.1895.peg.359 [g82] or g.1895.peg.248 [g81] | -